Thiamine metabolism - Xanthomonas oryzae pv. oryzae MAFF 311018
KEGG pathway xom00730
Organism: Xanthomonas oryzae pv. oryzae MAFF 311018 (Prokaryotes > Bacteria > other Gammaproteobacteria > Xanthomonas)
Genes are placed on KEGG's reference pathway by orthology. The organism may not use every step.
Class: Metabolism > Metabolism of cofactors and vitamins

Thiamine biosynthesis, prokaryotes, AIR (+ DXP/tyrosine) => TMP/TPP (module M00127, partly present)
1) Sulfur-carrier protein => Adenylyl-[sulfur-carrier protein]. Reaction R07459. No gene is listed for this step.
2) Adenylyl-[sulfur-carrier protein] => Thiocarboxy-[sulfur-carrier protein]. Reaction R07461. No gene is listed for this step.
3) New starting compound: L-Tyrosine => Iminoglycine. Reaction R10246. No gene is listed for this step.
4) 1-Deoxy-D-xylulose 5-phosphate + Iminoglycine + Thiocarboxy-[sulfur-carrier protein] => 2-[(2R,5Z)-2-Carboxy-4-methylthiazol-5(2H)-ylidene]ethyl phosphate. 1-Deoxy-D-xylulose 5-phosphate + Iminoglycine + Thiocarboxy-[sulfur-carrier protein] <=> 2-[(2R,5Z)-2-Carboxy-4-methylthiazol-5(2H)-ylidene]ethyl phosphate + Sulfur-carrier protein + 2 H2O (R10247, EC 2.8.1.10). Catalysed by thiazole synthase: XOO3177.
5) 2-[(2R,5Z)-2-Carboxy-4-methylthiazol-5(2H)-ylidene]ethyl phosphate => 2-(2-Carboxy-4-methylthiazol-5-yl)ethyl phosphate. Reaction R09977. No gene is listed for this step.
6) New starting compound: Aminoimidazole ribotide => 4-Amino-2-methyl-5-(phosphooxymethyl)pyrimidine. Aminoimidazole ribotide + S-Adenosyl-L-methionine <=> 4-Amino-2-methyl-5-(phosphooxymethyl)pyrimidine + 5'-Deoxyadenosine + L-Methionine + Formate + CO (R03472, EC 4.1.99.17). Catalysed by phosphomethylpyrimidine synthase: XOO0867.
7) 4-Amino-2-methyl-5-(phosphooxymethyl)pyrimidine => 4-Amino-5-hydroxymethyl-2-methylpyrimidine diphosphate. ATP + 4-Amino-2-methyl-5-(phosphooxymethyl)pyrimidine <=> ADP + 4-Amino-5-hydroxymethyl-2-methylpyrimidine diphosphate (R04509, EC 2.7.4.7). Catalysed by hydroxymethylpyrimidine/phosphomethylpyrimidine kinase: XOO2780.
8) 4-Amino-5-hydroxymethyl-2-methylpyrimidine diphosphate + 2-(2-Carboxy-4-methylthiazol-5-yl)ethyl phosphate => Thiamin monophosphate. 4-Amino-5-hydroxymethyl-2-methylpyrimidine diphosphate + 2-(2-Carboxy-4-methylthiazol-5-yl)ethyl phosphate <=> Thiamin monophosphate + Diphosphate + CO2 (R10712, EC 2.5.1.3). Catalysed by thiamine-phosphate pyrophosphorylase: XOO1019.
9) Thiamin monophosphate => Thiamin diphosphate. ATP + Thiamin monophosphate <=> ADP + Thiamin diphosphate (R00617, EC 2.7.4.16). Catalysed by thiamine-monophosphate kinase: XOO3629.

Thiamine salvage pathway, HMP/HET => TMP (module M00899, partly present)
1) 5-(2-Hydroxyethyl)-4-methylthiazole => 4-Methyl-5-(2-phosphooxyethyl)thiazole. Reaction R04448. No gene is listed for this step.
2) New starting compound: 4-Amino-5-hydroxymethyl-2-methylpyrimidine => 4-Amino-2-methyl-5-(phosphooxymethyl)pyrimidine. ATP + 4-Amino-5-hydroxymethyl-2-methylpyrimidine <=> ADP + 4-Amino-2-methyl-5-(phosphooxymethyl)pyrimidine (R03471, EC 2.7.1.49). Catalysed by hydroxymethylpyrimidine/phosphomethylpyrimidine kinase: XOO2780.
3) 4-Amino-2-methyl-5-(phosphooxymethyl)pyrimidine => 4-Amino-5-hydroxymethyl-2-methylpyrimidine diphosphate. Reaction R04509 (XOO2780), as in step 7 of module M00127.
4) 4-Amino-5-hydroxymethyl-2-methylpyrimidine diphosphate + 4-Methyl-5-(2-phosphooxyethyl)thiazole => Thiamin monophosphate. 4-Amino-5-hydroxymethyl-2-methylpyrimidine diphosphate + 4-Methyl-5-(2-phosphooxyethyl)thiazole <=> Diphosphate + Thiamin monophosphate (R03223, EC 2.5.1.3). Catalysed by thiamine-phosphate pyrophosphorylase: XOO1019.

Further reactions
  Thiamin monophosphate => Thiamine. Thiamin monophosphate + H2O <=> Thiamine + Orthophosphate (R02135, EC 3.1.3.1, 3.1.3.100). Catalysed by alkaline phosphatase: XOO3119; ribosome biogenesis GTPase / thiamine phosphate phosphatase: XOO0993.
  Thiamin diphosphate => Thiamin monophosphate. Thiamin diphosphate + H2O <=> Thiamin monophosphate + Orthophosphate (R00615, EC 3.6.1.-). Catalysed by ribosome biogenesis GTPase / thiamine phosphate phosphatase: XOO0993.
  Thiamin diphosphate => Thiamin triphosphate. Thiamin diphosphate + ADP <=> Thiamin triphosphate + AMP (R11319, EC 2.7.4.3). Catalysed by adenylate kinase: XOO0879.
  D-Glyceraldehyde 3-phosphate + Pyruvate => 1-Deoxy-D-xylulose 5-phosphate. Pyruvate + D-Glyceraldehyde 3-phosphate <=> 1-Deoxy-D-xylulose 5-phosphate + CO2 (R05636, EC 2.2.1.7). Catalysed by 1-deoxy-D-xylulose-5-phosphate synthase: XOO1900.
